# Chloroalkane and chloroalkene degradation - Mycoplasmopsis bovis CQ-W70
KEGG pathway mbq00625
Organism: Mycoplasmopsis bovis CQ-W70 (Prokaryotes > Bacteria > Mycoplasmatota > Mycoplasmopsis)
The steps and any description are KEGG's general ones. This genome's genes are matched to them by orthology.
Only part of this genome's gene assignments is listed here.
Class: Metabolism > Xenobiotics biodegradation and metabolism

Reactions:
trans-3-Chloro-2-propene-1-ol => trans-3-Chloroallyl aldehyde. trans-3-Chloro-2-propene-1-ol + NAD+ <=> trans-3-Chloroallyl aldehyde + NADH + H+ (R05233, EC 1.1.1.1). Catalysed by alcohol dehydrogenase, propanol-preferring: K668_01660.
cis-3-Chloro-2-propene-1-ol => cis-3-Chloroallyl aldehyde. cis-3-Chloro-2-propene-1-ol + NAD+ <=> cis-3-Chloroallyl aldehyde + NADH + H+ (R05234, EC 1.1.1.1). Catalysed by alcohol dehydrogenase, propanol-preferring: K668_01660.
